AGORA2 Comamonas testosteroni S44: Purine catabolism
Organism: Comamonas testosteroni S44
6 reactions and 16 genes.

- 5-amino-1-(5-phospho-D-ribosyl)imidazole-4-carboxylate + H+ -> 5-amino-1-(5-phospho-D-ribosyl)imidazole + CO2 in the cytosol. 5aizc decarboxylase (EC 4.1.1.21), encoded by (CTS44_RS01445 and CTS44_RS01440) or CTS44_RS01440 or CTS44_RS01445.
- Adenosine + H2O + H+ -> Inosine + Ammonium in the cytosol. Adenosine Deaminase (EC 3.5.4.4), encoded by CTS44_RS14275 or CTS44_RS11355.
- Guanine + H2O + H+ -> Ammonium + Xanthine in the cytosol. Guanine Deaminase (EC 3.5.4.3), encoded by CTS44_RS24035 or CTS44_RS14300.
- 5-Phospho-alpha-D-ribose 1-diphosphate + Xanthine -> Diphosphate + Xanthosine 5-phosphate in the cytosol. xanthine phosphoribosyltransferase (EC 2.4.2.22, 2.4.2.8), encoded by CTS44_RS06725.
- H2O + NAD+ + Xanthine -> H+ + NADH + Urate in the cytosol. Xanthine:NAD+ Oxidoreductase (EC 1.17.1.4), encoded by CTS44_RS01890 and (CTS44_RS00935 or CTS44_RS19340 or CTS44_RS01895 or CTS44_RS00940) and (CTS44_RS01890 or CTS44_RS19335 or CTS44_RS00930).
- H2O + IMP -> Inosine + phosphate in the cytosol. 5-Nucleotidase (IMP) (EC 3.1.3.5, 3.1.3.99), encoded by CTS44_RS02260 or CTS44_RS06560.

Genes: CTS44_RS01445, CTS44_RS01440, CTS44_RS14275, CTS44_RS11355, CTS44_RS24035, CTS44_RS14300, CTS44_RS02260, CTS44_RS06560, CTS44_RS06725, CTS44_RS01890, CTS44_RS00935, CTS44_RS19340, CTS44_RS01895, CTS44_RS00940, CTS44_RS19335, CTS44_RS00930